# Microbial metabolism in diverse environments - Sphingomonas sediminicola
KEGG pathway ssed01120
Organism: Sphingomonas sediminicola (Prokaryotes > Bacteria > Alphaproteobacteria > Sphingomonas)
The steps and any description are KEGG's general ones. This genome's genes are matched to them by orthology.
Class: Pathway map

Pentose phosphate pathway, non-oxidative phase, fructose-6P => ribose-5P (module M00007, complete in this genome)
1) D-Fructose 6-phosphate + D-Glyceraldehyde 3-phosphate <=> D-Erythrose 4-phosphate + D-Xylulose 5-phosphate (R01067, EC 2.2.1.1). Catalysed by transketolase: tkt (H9L14_07455).
2) D-Erythrose 4-phosphate + D-Fructose 6-phosphate <=> Sedoheptulose 7-phosphate + D-Glyceraldehyde 3-phosphate. Sedoheptulose 7-phosphate + D-Glyceraldehyde 3-phosphate <=> D-Erythrose 4-phosphate + D-Fructose 6-phosphate (R08575, EC 2.2.1.2). Catalysed by transaldolase: fsa (H9L14_05255).
3) Sedoheptulose 7-phosphate + D-Glyceraldehyde 3-phosphate <=> D-Ribose 5-phosphate + D-Xylulose 5-phosphate (R01641, EC 2.2.1.1). Catalysed by transketolase: tkt.
4) D-Xylulose 5-phosphate <=> D-Ribulose 5-phosphate. D-Ribulose 5-phosphate <=> D-Xylulose 5-phosphate (R01529, EC 5.1.3.1). Catalysed by ribulose-phosphate 3-epimerase: H9L14_12880.
5) D-Ribulose 5-phosphate <=> D-Ribose 5-phosphate. D-Ribose 5-phosphate <=> D-Ribulose 5-phosphate (R01056, EC 5.3.1.6). Catalysed by ribose 5-phosphate isomerase B: rpiB (H9L14_07675).

Reductive pentose phosphate cycle (Calvin cycle) (module M00165, partly present)
1) CO2 + D-Ribulose 1,5-bisphosphate <=> 3-Phospho-D-glycerate. Reaction R00024. No gene is listed for this step.
2) 3-Phospho-D-glycerate <=> 3-Phospho-D-glyceroyl phosphate. ATP + 3-Phospho-D-glycerate <=> ADP + 3-Phospho-D-glyceroyl phosphate (R01512, EC 2.7.2.3). Catalysed by phosphoglycerate kinase: H9L14_07440.
3) 3-Phospho-D-glyceroyl phosphate <=> D-Glyceraldehyde 3-phosphate. Reaction R01061 or R01063. No gene is listed for this step.
4) D-Glyceraldehyde 3-phosphate <=> Glycerone phosphate (R01015, EC 5.3.1.1). Catalysed by triosephosphate isomerase (TIM): H9L14_05360.
5) D-Glyceraldehyde 3-phosphate + Glycerone phosphate <=> D-Fructose 1,6-bisphosphate. D-Fructose 1,6-bisphosphate <=> Glycerone phosphate + D-Glyceraldehyde 3-phosphate (R01068, EC 4.1.2.13). Catalysed by fructose-bisphosphate aldolase, class I: H9L14_07425.
6) D-Fructose 1,6-bisphosphate <=> D-Fructose 6-phosphate. D-Fructose 1,6-bisphosphate + H2O <=> D-Fructose 6-phosphate + Orthophosphate (R00762, EC 3.1.3.11). Catalysed by fructose-1,6-bisphosphatase II / sedoheptulose-1,7-bisphosphatase: glpX (H9L14_01575).
7) D-Fructose 6-phosphate + D-Glyceraldehyde 3-phosphate <=> D-Erythrose 4-phosphate + D-Xylulose 5-phosphate. Reaction R01067 (tkt), as in step 1 of module M00007.
8) D-Erythrose 4-phosphate + Glycerone phosphate <=> Sedoheptulose 1,7-bisphosphate. Sedoheptulose 1,7-bisphosphate <=> Glycerone phosphate + D-Erythrose 4-phosphate (R01829, EC 4.1.2.13). Catalysed by fructose-bisphosphate aldolase, class I: H9L14_07425.
9) From the product of step 7: D-Erythrose 4-phosphate + D-Fructose 6-phosphate <=> Sedoheptulose 7-phosphate + D-Glyceraldehyde 3-phosphate. Reaction R08575 (fsa), as in step 2 of module M00007.
10) From the product of step 8: Sedoheptulose 1,7-bisphosphate <=> Sedoheptulose 7-phosphate. Sedoheptulose 1,7-bisphosphate + H2O <=> Sedoheptulose 7-phosphate + Orthophosphate (R01845, EC 3.1.3.11, 3.1.3.37). Catalysed by fructose-1,6-bisphosphatase II / sedoheptulose-1,7-bisphosphatase: glpX.
11) Sedoheptulose 7-phosphate + D-Glyceraldehyde 3-phosphate <=> D-Ribose 5-phosphate + D-Xylulose 5-phosphate. Reaction R01641 (tkt), as in step 3 of module M00007.
12) D-Ribose 5-phosphate <=> D-Ribulose 5-phosphate. Reaction R01056 (rpiB), as in step 5 of module M00007.
13) From the product of step 11: D-Xylulose 5-phosphate <=> D-Ribulose 5-phosphate. Reaction R01529 (H9L14_12880), as in step 4 of module M00007.
14) D-Ribulose 5-phosphate <=> D-Ribulose 1,5-bisphosphate. Reaction R01523. No gene is listed for this step.

Pentose phosphate pathway (Pentose phosphate cycle) (module M00004, partly present)
1) beta-D-Glucose 6-phosphate <=> D-Glucono-1,5-lactone 6-phosphate. Reaction R02736 or R10907. No gene is listed for this step.
2) D-Glucono-1,5-lactone 6-phosphate <=> 6-Phospho-D-gluconate. Reaction R02035. No gene is listed for this step.
3) 6-Phospho-D-gluconate <=> D-Ribulose 5-phosphate. Reaction R01528 or R10221. No gene is listed for this step.
4) D-Ribulose 5-phosphate <=> D-Xylulose 5-phosphate. Reaction R01529 (H9L14_12880), as in step 4 of module M00007.
5) From the product of step 3: D-Ribulose 5-phosphate <=> D-Ribose 5-phosphate. Reaction R01056 (rpiB), as in step 5 of module M00007.
6) D-Ribose 5-phosphate + D-Xylulose 5-phosphate <=> Sedoheptulose 7-phosphate + D-Glyceraldehyde 3-phosphate. Reaction R01641 (tkt), as in step 3 of module M00007.
7) Sedoheptulose 7-phosphate + D-Glyceraldehyde 3-phosphate <=> D-Erythrose 4-phosphate + D-Fructose 6-phosphate. Reaction R08575 (fsa), as in step 2 of module M00007.
8) D-Erythrose 4-phosphate + D-Xylulose 5-phosphate <=> D-Fructose 6-phosphate + D-Glyceraldehyde 3-phosphate. Reaction R01067 (tkt), as in step 1 of module M00007.
9) D-Fructose 6-phosphate <=> alpha-D-Glucose 6-phosphate. alpha-D-Glucose 6-phosphate <=> D-Fructose 6-phosphate (R13199, EC 5.3.1.9). Catalysed by glucose-6-phosphate isomerase: pgi (H9L14_05165).
10) alpha-D-Glucose 6-phosphate <=> beta-D-Glucose 6-phosphate (R02739, EC 5.3.1.9). Catalysed by glucose-6-phosphate isomerase: pgi.

Further reactions
  Acetyl-CoA <=> Malonyl-CoA. ATP + Acetyl-CoA + HCO3- <=> ADP + Orthophosphate + Malonyl-CoA (R00742, EC 6.4.1.2). Catalysed by acetyl-CoA carboxylase carboxyl transferase subunit alpha: H9L14_03860; acetyl-CoA carboxylase carboxyl transferase subunit beta: H9L14_09460; acetyl-CoA carboxylase biotin carboxyl carrier protein: accB (H9L14_03135).
  3-Hydroxypropionyl-CoA <=> Propenoyl-CoA. 3-Hydroxypropionyl-CoA <=> Propenoyl-CoA + H2O (R03045, EC 4.2.1.17). Catalysed by enoyl-CoA hydratase: H9L14_00845.
  Propanoyl-CoA <=> (S)-Methylmalonyl-CoA. ATP + Propanoyl-CoA + HCO3- <=> ADP + Orthophosphate + (S)-Methylmalonyl-CoA (R01859, EC 6.4.1.3). Catalysed by propionyl-CoA carboxylase beta subunit: H9L14_01550.
  (S)-Methylmalonyl-CoA <=> (R)-Methylmalonyl-CoA. (R)-Methylmalonyl-CoA <=> (S)-Methylmalonyl-CoA (R02765, EC 5.1.99.1). Catalysed by methylmalonyl-CoA/ethylmalonyl-CoA epimerase: mce (H9L14_01540).
  (R)-Methylmalonyl-CoA <=> Succinyl-CoA (R00833, EC 5.4.99.2). Catalysed by methylmalonyl-CoA mutase: scpA (H9L14_01525).
  Succinate <=> Fumarate. Quinone + Succinate <=> Hydroquinone + Fumarate (R02164, EC 1.3.5.1). Catalysed by succinate dehydrogenase cytochrome b subunit: sdhC (H9L14_11155); succinate dehydrogenase membrane anchor subunit: sdhD (H9L14_11150).
  Crotonoyl-CoA <=> (S)-3-Hydroxybutanoyl-CoA. (S)-3-Hydroxybutanoyl-CoA <=> Crotonoyl-CoA + H2O (R03026, EC 4.2.1.17). Catalysed by enoyl-CoA hydratase: H9L14_00845.
  Acetoacetyl-CoA <=> Acetyl-CoA. 2 Acetyl-CoA <=> CoA + Acetoacetyl-CoA (R00238, EC 2.3.1.9). Catalysed by acetyl-CoA C-acetyltransferase: H9L14_09020.
  2-Hydroxymuconate <=> gamma-Oxalocrotonate (R03966, EC 5.3.2.6). Catalysed by 4-oxalocrotonate tautomerase: H9L14_13335.
  2-Hydroxy-5-methyl-cis,cis-muconate <=> 2-Oxo-5-methyl-cis-muconate (R05389, EC 5.3.2.6). Catalysed by 4-oxalocrotonate tautomerase: H9L14_13335.
  Acetyl-CoA <=> Pyruvate. 2 Reduced ferredoxin + Acetyl-CoA + CO2 + 2 H+ <=> 2 Oxidized ferredoxin + Pyruvate + CoA (R01196, EC 1.2.7.11). Catalysed by 2-oxoglutarate/2-oxoacid ferredoxin oxidoreductase subunit beta: H9L14_03740.
  Pyruvate <=> Phosphoenolpyruvate. ATP + Pyruvate + H2O <=> AMP + Phosphoenolpyruvate + Orthophosphate (R00199, EC 2.7.9.2). Catalysed by pyruvate, water dikinase: ppsA (H9L14_02235).
  Oxaloacetate <=> (S)-Malate. (S)-Malate + NAD+ <=> Oxaloacetate + NADH + H+ (R00342, EC 1.1.1.37). Catalysed by malate dehydrogenase: mdh (H9L14_10105).
  Succinate <=> Succinyl-CoA. ATP + Succinate + CoA <=> ADP + Orthophosphate + Succinyl-CoA (R00405, EC 6.2.1.5). Catalysed by succinyl-CoA synthetase alpha subunit: sucD (H9L14_10095).
  Succinyl-CoA <=> 2-Oxoglutarate. 2 Reduced ferredoxin + Succinyl-CoA + CO2 + 2 H+ <=> 2 Oxidized ferredoxin + 2-Oxoglutarate + CoA (R01197, EC 1.2.7.11, 1.2.7.3). Catalysed by 2-oxoglutarate/2-oxoacid ferredoxin oxidoreductase subunit beta: H9L14_03740.
  2-Oxoglutarate <=> Isocitrate. Isocitrate + NADP+ <=> 2-Oxoglutarate + CO2 + NADPH + H+ (R00267, EC 1.1.1.42). Catalysed by isocitrate dehydrogenase: H9L14_06085.
  (2S)-Ethylmalonyl-CoA <=> (2R)-Ethylmalonyl-CoA (R09979, EC 5.1.99.1). Catalysed by methylmalonyl-CoA/ethylmalonyl-CoA epimerase: mce.
  Oxaloacetate + Acetyl-CoA <=> Citrate. Citrate + CoA <=> Acetyl-CoA + H2O + Oxaloacetate (R00351, EC 2.3.3.1). Catalysed by citrate synthase: H9L14_05325.
  Isocitrate <=> Oxalosuccinate. Isocitrate + NADP+ <=> Oxalosuccinate + NADPH + H+ (R01899, EC 1.1.1.42). Catalysed by isocitrate dehydrogenase: H9L14_06085.
  Oxalosuccinate <=> 2-Oxoglutarate. Oxalosuccinate <=> 2-Oxoglutarate + CO2 (R00268, EC 1.1.1.42). Catalysed by isocitrate dehydrogenase: H9L14_06085.
  5-Oxopentanoate <=> Glutarate. 5-Oxopentanoate + NAD+ + H2O <=> Glutarate + NADH + H+ (R02401, EC 1.2.1.20). Catalysed by succinate-semialdehyde dehydrogenase / glutarate-semialdehyde dehydrogenase: H9L14_03175, H9L14_10920.
  L-2-Aminoadipate 6-semialdehyde <=> L-2-Aminoadipate (R13037). Catalysed by L-aminoadipate-semialdehyde dehydrogenase: H9L14_04970.
  Phenylacetyl-CoA <=> 2-(1,2-Epoxy-1,2-dihydrophenyl)acetyl-CoA. Phenylacetyl-CoA + Oxygen + NADPH + H+ <=> 2-(1,2-Epoxy-1,2-dihydrophenyl)acetyl-CoA + H2O + NADP+ (R09838, EC 1.14.13.149). Catalysed by ring-1,2-phenylacetyl-CoA epoxidase subunit PaaA: paaA (H9L14_08775); ring-1,2-phenylacetyl-CoA epoxidase subunit PaaB: paaB (H9L14_08770); ring-1,2-phenylacetyl-CoA epoxidase subunit PaaC: paaC (H9L14_08765); ring-1,2-phenylacetyl-CoA epoxidase subunit PaaE: H9L14_08760.
  2-(1,2-Epoxy-1,2-dihydrophenyl)acetyl-CoA <=> 2-Oxepin-2(3H)-ylideneacetyl-CoA (R09837, EC 5.3.3.18). Catalysed by 2-(1,2-epoxy-1,2-dihydrophenyl)acetyl-CoA isomerase: H9L14_08790.
  3-Oxo-5,6-dehydrosuberyl-CoA <=> 5-Carboxy-2-pentenoyl-CoA. 3-Oxo-5,6-dehydrosuberyl-CoA + CoA <=> 5-Carboxy-2-pentenoyl-CoA + Acetyl-CoA (R09839, EC 2.3.1.223). Catalysed by 2-(1,2-epoxy-1,2-dihydrophenyl)acetyl-CoA isomerase: H9L14_08790.
  5-Carboxy-2-pentenoyl-CoA <=> (3S)-3-Hydroxyadipyl-CoA. 5-Carboxy-2-pentenoyl-CoA + H2O <=> (3S)-3-Hydroxyadipyl-CoA (R06942, EC 4.2.1.17). Catalysed by enoyl-CoA hydratase: H9L14_00845.
  3-Oxoadipyl-CoA <=> Succinyl-CoA. Succinyl-CoA + Acetyl-CoA <=> CoA + 3-Oxoadipyl-CoA (R00829, EC 2.3.1.174). Catalysed by 3-oxoadipyl-CoA thiolase: pcaF (H9L14_14040).
  Acetate <=> Acetyl-CoA. ATP + Acetate + CoA <=> AMP + Diphosphate + Acetyl-CoA (R00235, EC 6.2.1.1). Catalysed by acetyl-CoA synthetase: acs (H9L14_02040).
  10-Formyltetrahydrofolate <=> 5,10-Methenyltetrahydrofolate. 5,10-Methenyltetrahydrofolate + H2O <=> 10-Formyltetrahydrofolate + H+ (R01655, EC 3.5.4.9). Catalysed by methylenetetrahydrofolate dehydrogenase (NADP+) / methenyltetrahydrofolate cyclohydrolase: folD (H9L14_12555).
  5,10-Methenyltetrahydrofolate <=> 5,10-Methylenetetrahydrofolate. 5,10-Methylenetetrahydrofolate + NADP+ <=> 5,10-Methenyltetrahydrofolate + NADPH (R01220, EC 1.5.1.5). Catalysed by methylenetetrahydrofolate dehydrogenase (NADP+) / methenyltetrahydrofolate cyclohydrolase: folD.
  5,10-Methylenetetrahydrofolate <=> 5-Methyltetrahydrofolate. 5-Methyltetrahydrofolate + NAD+ <=> 5,10-Methylenetetrahydrofolate + NADH + H+ (R07168, EC 1.5.1.54). Catalysed by methylenetetrahydrofolate reductase (NADH): metF (H9L14_10130).
  Maleamate <=> Maleic acid. Maleic acid + Ammonia <=> Maleamate + H2O (R03540, EC 3.5.1.107). Catalysed by maleamate amidohydrolase: H9L14_04580.
  (2R)-3-Sulfolactate <=> 3-Sulfopyruvate. (2R)-3-Sulfolactate + NAD+ <=> 3-Sulfopyruvate + NADH + H+ (R07136, EC 1.1.1.37). Catalysed by malate dehydrogenase: mdh.
  D-Galactonate <=> 2-Dehydro-3-deoxy-D-galactonate. D-Galactonate <=> 2-Dehydro-3-deoxy-D-galactonate + H2O (R03033, EC 4.2.1.6). Catalysed by galactonate dehydratase: dgoD (H9L14_00660).
  L-Aspartate <=> 4-Phospho-L-aspartate. ATP + L-Aspartate <=> ADP + 4-Phospho-L-aspartate (R00480, EC 2.7.2.4). Catalysed by aspartate kinase: H9L14_10910.
  4-Phospho-L-aspartate <=> L-Aspartate 4-semialdehyde. L-Aspartate 4-semialdehyde + Orthophosphate + NADP+ <=> 4-Phospho-L-aspartate + NADPH + H+ (R02291, EC 1.2.1.11). Catalysed by aspartate-semialdehyde dehydrogenase: H9L14_06895.
  3-Oxopropanoate <=> Acetyl-CoA. 3-Oxopropanoate + CoA + NAD+ <=> Acetyl-CoA + CO2 + NADH + H+ (R00705, EC 1.2.1.18, 1.2.1.27). Catalysed by malonate-semialdehyde dehydrogenase (acetylating) / methylmalonate-semialdehyde dehydrogenase: H9L14_09770.
  3-Oxopropanoate <=> Acetyl-CoA. 3-Oxopropanoate + CoA + NADP+ <=> Acetyl-CoA + CO2 + NADPH + H+ (R00706, EC 1.2.1.18). Catalysed by malonate-semialdehyde dehydrogenase (acetylating) / methylmalonate-semialdehyde dehydrogenase: H9L14_09770.
  D-Fructose 6-phosphate <=> D-Fructose 1,6-bisphosphate. ATP + D-Fructose 6-phosphate <=> ADP + D-Fructose 1,6-bisphosphate (R00756, EC 2.7.1.11). Catalysed by ATP-dependent phosphofructokinase / diphosphate-dependent phosphofructokinase: H9L14_10840.
  Oxaloacetate <=> Phosphoenolpyruvate. ATP + Oxaloacetate <=> ADP + Phosphoenolpyruvate + CO2 (R00341, EC 4.1.1.49). Catalysed by phosphoenolpyruvate carboxykinase (ATP): H9L14_05475.
  (S)-Malate <=> Pyruvate + CO2. (S)-Malate + NADP+ <=> Pyruvate + CO2 + NADPH + H+ (R00216, EC 1.1.1.40). Catalysed by malate dehydrogenase (oxaloacetate-decarboxylating)(NADP+): H9L14_12300.
  Sulfate <=> Adenylyl sulfate. ATP + Sulfate <=> Diphosphate + Adenylyl sulfate (R00529, EC 2.7.7.4). Catalysed by bifunctional enzyme CysN/CysC: cysN (H9L14_12695); sulfate adenylyltransferase subunit 2: cysD (H9L14_03695).
  Adenylyl sulfate <=> 3'-Phosphoadenylyl sulfate. ATP + Adenylyl sulfate <=> ADP + 3'-Phosphoadenylyl sulfate (R00509, EC 2.7.1.25). Catalysed by bifunctional enzyme CysN/CysC: cysN.
  2-Oxo-2,3-dihydrofuran-5-acetate <=> 3-Oxoadipate. 2-Oxo-2,3-dihydrofuran-5-acetate + H2O <=> 3-Oxoadipate (R02991, EC 3.1.1.24). Catalysed by 3-oxoadipate enol-lactonase: H9L14_00480.
  3-(Methylthio)propanoyl-CoA <=> 3-(Methylthio)acryloyl-CoA. 3-(Methylthio)propanoyl-CoA + Acceptor <=> 3-(Methylthio)acryloyl-CoA + Reduced acceptor (R11130, EC 1.3.99.41). Catalysed by 3-(methylsulfanyl)propanoyl-CoA dehydrogenase: H9L14_03790, H9L14_05015.
  Nitrite <=> Nitrate. Nitrite + Acceptor + H2O <=> Nitrate + Reduced acceptor (R00798, EC 1.7.99.-). Catalysed by nitrate reductase / nitrite oxidoreductase, beta subunit: narH (H9L14_00610); nitrate reductase gamma subunit: narI (H9L14_00600).
  Nitrate <=> Nitrite. Nitrate + Hydroquinone <=> Nitrite + Quinone + H2O (R09497, EC 1.7.5.1). Catalysed by nitrate reductase / nitrite oxidoreductase, beta subunit: narH; nitrate reductase gamma subunit: narI.
  Pyruvate <=> Acetyl-CoA. Pyruvate + CoA + NAD+ <=> Acetyl-CoA + CO2 + NADH + H+ (R00209, EC 1.2.1.104). Catalysed by pyruvate dehydrogenase E1 component subunit alpha: pdhA (H9L14_06580); pyruvate dehydrogenase E1 component subunit beta: H9L14_06575; dihydrolipoyl dehydrogenase: lpdA (H9L14_10000), lpdA (H9L14_10080); pyruvate dehydrogenase E2 component (dihydrolipoyllysine-residue acetyltransferase): H9L14_10010.
  Succinate semialdehyde <=> Succinate. Succinate semialdehyde + NAD+ + H2O <=> Succinate + NADH + H+ (R00713, EC 1.2.1.16). Catalysed by succinate-semialdehyde dehydrogenase / glutarate-semialdehyde dehydrogenase: H9L14_03175, H9L14_10920.
  Succinate semialdehyde <=> Succinate. Succinate semialdehyde + NADP+ + H2O <=> Succinate + NADPH + H+ (R00714, EC 1.2.1.16, 1.2.1.79). Catalysed by succinate-semialdehyde dehydrogenase / glutarate-semialdehyde dehydrogenase: H9L14_03175, H9L14_10920.
  2-Oxoglutarate <=> Succinyl-CoA. 2-Oxoglutarate + CoA + NAD+ <=> Succinyl-CoA + CO2 + NADH + H+ (R08549, EC 1.2.1.105). Catalysed by dihydrolipoyl dehydrogenase: lpdA; 2-oxoglutarate dehydrogenase E2 component (dihydrolipoamide succinyltransferase): H9L14_08745, odhB (H9L14_10085).
  L-Glutamate <=> L-Glutamyl-tRNA(Glu). tRNA(Glu) + L-Glutamate + ATP <=> L-Glutamyl-tRNA(Glu) + Diphosphate + AMP (R05578, EC 6.1.1.17). Catalysed by glutamyl-tRNA synthetase: H9L14_05330, H9L14_13320.
  5-Aminolevulinate <=> Porphobilinogen. 2 5-Aminolevulinate <=> Porphobilinogen + 2 H2O (R00036, EC 4.2.1.24). Catalysed by porphobilinogen synthase: hemB (H9L14_03565).
  Porphobilinogen <=> Hydroxymethylbilane. 4 Porphobilinogen + H2O <=> Hydroxymethylbilane + 4 Ammonia (R00084, EC 2.5.1.61). Catalysed by hydroxymethylbilane synthase: hemC (H9L14_12855).
  Hydroxymethylbilane <=> Uroporphyrinogen III. Hydroxymethylbilane <=> Uroporphyrinogen III + H2O (R03165, EC 4.2.1.75). Catalysed by uroporphyrinogen-III synthase: H9L14_12850.
  3-Phospho-D-glycerate <=> 3-Phosphonooxypyruvate. 3-Phospho-D-glycerate + NAD+ <=> 3-Phosphonooxypyruvate + NADH + H+ (R01513, EC 1.1.1.95). Catalysed by D-3-phosphoglycerate dehydrogenase / 2-oxoglutarate reductase: H9L14_01785.
  D-Fructose 6-phosphate <=> D-Fructose 1,6-bisphosphate. Diphosphate + D-Fructose 6-phosphate <=> Orthophosphate + D-Fructose 1,6-bisphosphate (R00764, EC 2.7.1.90). Catalysed by ATP-dependent phosphofructokinase / diphosphate-dependent phosphofructokinase: H9L14_10840.
  D-Ribose 5-phosphate <=> 5-Phospho-alpha-D-ribose 1-diphosphate. ATP + D-Ribose 5-phosphate <=> AMP + 5-Phospho-alpha-D-ribose 1-diphosphate (R01049, EC 2.7.6.1). Catalysed by ribose-phosphate pyrophosphokinase: H9L14_13310.
  L-Serine <=> O-Acetyl-L-serine. L-Serine + Acetyl-CoA <=> O-Acetyl-L-serine + CoA (R00586, EC 2.3.1.30). Catalysed by serine O-acetyltransferase: cysE (H9L14_09520).
  Hydrogen sulfide + O-Acetyl-L-serine <=> Acetate + L-Cysteine. O-Acetyl-L-serine + Hydrogen sulfide <=> L-Cysteine + Acetate (R00897, EC 2.5.1.47). Catalysed by cysteine synthase: H9L14_00145, cysK (H9L14_03800).
  2-Phospho-D-glycerate <=> 3-Phospho-D-glycerate (R01518, EC 5.4.2.11). Catalysed by 2,3-bisphosphoglycerate-dependent phosphoglycerate mutase: gpmA (H9L14_14535).
  alpha-D-Glucose 6-phosphate <=> beta-D-Fructose 6-phosphate (R02740, EC 5.3.1.9). Catalysed by glucose-6-phosphate isomerase: pgi.
  S-(Hydroxymethyl)glutathione <=> S-Formylglutathione. S-(Hydroxymethyl)glutathione + NAD+ <=> S-Formylglutathione + NADH + H+ (R06983, EC 1.1.1.284). Catalysed by S-(hydroxymethyl)glutathione dehydrogenase / alcohol dehydrogenase: H9L14_01485.
  L-Aspartate 4-semialdehyde <=> (2S,4S)-4-Hydroxy-2,3,4,5-tetrahydrodipicolinate. L-Aspartate 4-semialdehyde + Pyruvate <=> (2S,4S)-4-Hydroxy-2,3,4,5-tetrahydrodipicolinate + H2O (R10147, EC 4.3.3.7). Catalysed by 4-hydroxy-tetrahydrodipicolinate synthase: H9L14_07240.
  Ammonia <=> L-Glutamine. ATP + L-Glutamate + Ammonia <=> ADP + Orthophosphate + L-Glutamine (R00253, EC 6.3.1.2). Catalysed by glutamine synthetase: glnA (H9L14_08530).
  3'-Phosphoadenylyl sulfate <=> Adenylyl sulfate. 3'-Phosphoadenylyl sulfate + H2O <=> Adenylyl sulfate + Orthophosphate (R00508, EC 3.1.3.7). Catalysed by 3'(2'), 5'-bisphosphate nucleotidase: cysQ (H9L14_08975).
  Anthraniloyl-CoA <=> 2-Amino-5-oxocyclohex-1-enecarbonyl-CoA. Anthraniloyl-CoA + Oxygen + 2 NADH + 2 H+ <=> 2-Amino-5-oxocyclohex-1-enecarbonyl-CoA + H2O + 2 NAD+ (R03998, EC 1.14.13.40). Catalysed by anthraniloyl-CoA monooxygenase: H9L14_00510.
  Anthraniloyl-CoA <=> 2-Amino-5-oxocyclohex-1-enecarbonyl-CoA. Anthraniloyl-CoA + Oxygen + 2 NADPH + 2 H+ <=> 2-Amino-5-oxocyclohex-1-enecarbonyl-CoA + H2O + 2 NADP+ (R03999, EC 1.14.13.40). Catalysed by anthraniloyl-CoA monooxygenase: H9L14_00510.
  Thiosulfate <=> Sulfite. Thiosulfate + Cyanide ion <=> Sulfite + Thiocyanate (R01931, EC 2.8.1.1). Catalysed by thiosulfate/3-mercaptopyruvate sulfurtransferase: H9L14_10570.
  D-Glucose 1-phosphate <=> UDP-glucose. UTP + D-Glucose 1-phosphate <=> Diphosphate + UDP-glucose (R00289, EC 2.7.7.9). Catalysed by UTP--glucose-1-phosphate uridylyltransferase: galU (H9L14_12510).
  UDP-glucose <=> UDP-glucuronate. UDP-glucose + H2O + 2 NAD+ <=> UDP-glucuronate + 2 NADH + 2 H+ (R00286, EC 1.1.1.22). Catalysed by UDPglucose 6-dehydrogenase: H9L14_08230.
  O-Phospho-L-serine <=> L-Serine. O-Phospho-L-serine + H2O <=> L-Serine + Orthophosphate (R00582, EC 3.1.3.3). Catalysed by phosphoserine phosphatase: serB (H9L14_05750).
  Ethanol <=> Acetaldehyde. Ethanol + NAD+ <=> Acetaldehyde + NADH + H+ (R00754, EC 1.1.1.1). Catalysed by S-(hydroxymethyl)glutathione dehydrogenase / alcohol dehydrogenase: H9L14_01485; alcohol dehydrogenase, propanol-preferring: H9L14_03315.
  D-Fructose 1-phosphate <=> Glycerone phosphate. D-Fructose 1-phosphate <=> Glycerone phosphate + D-Glyceraldehyde (R02568, EC 4.1.2.13). Catalysed by fructose-bisphosphate aldolase, class I: H9L14_07425.
  D-Glucose 1-phosphate <=> alpha-D-Glucose. D-Glucose 1-phosphate + H2O <=> alpha-D-Glucose + Orthophosphate (R00947, EC 3.1.3.10). Catalysed by glucose-1-phosphatase: H9L14_03770.
  alpha-D-Glucose <=> beta-D-Glucose (R01602, EC 5.1.3.3). Catalysed by aldose 1-epimerase: H9L14_00650.
  beta-D-Glucose <=> beta-D-Glucose 6-phosphate. ATP + beta-D-Glucose <=> ADP + beta-D-Glucose 6-phosphate (R01600, EC 2.7.1.2). Catalysed by glucokinase: glk (H9L14_06500).
  alpha-D-Glucose <=> alpha-D-Glucose 6-phosphate. ATP + alpha-D-Glucose <=> ADP + alpha-D-Glucose 6-phosphate (R01786, EC 2.7.1.2). Catalysed by glucokinase: glk.
  Benzoyl phosphate <=> Benzoate. Benzoyl phosphate + H2O <=> Benzoate + Orthophosphate (R01421, EC 3.6.1.7). Catalysed by acylphosphatase: H9L14_01770.
  Pyridoxine <=> Pyridoxal. Pyridoxine + NADP+ <=> Pyridoxal + NADPH + H+ (R01708, EC 1.1.1.65). Catalysed by pyridoxine 4-dehydrogenase: H9L14_14395.
  Pyridoxamine <=> Pyridoxal. Pyridoxamine + H2O + Oxygen <=> Pyridoxal + Ammonia + Hydrogen peroxide (R01710, EC 1.4.3.5). Catalysed by pyridoxamine 5'-phosphate oxidase: pdxH (H9L14_01750).
  Pyridoxine <=> Pyridoxal. Pyridoxine + Oxygen <=> Pyridoxal + Hydrogen peroxide (R01711, EC 1.4.3.5). Catalysed by pyridoxamine 5'-phosphate oxidase: pdxH.
  O-Phospho-L-homoserine <=> L-Threonine. O-Phospho-L-homoserine + H2O <=> L-Threonine + Orthophosphate (R01466, EC 4.2.3.1). Catalysed by threonine synthase: H9L14_02130.
  L-Threonine <=> Glycine. L-Threonine <=> Glycine + Acetaldehyde (R00751, EC 4.1.2.48). Catalysed by threonine aldolase: H9L14_11585.
  N-Succinyl-LL-2,6-diaminoheptanedioate <=> LL-2,6-Diaminoheptanedioate. N-Succinyl-LL-2,6-diaminoheptanedioate + H2O <=> Succinate + LL-2,6-Diaminoheptanedioate (R02734, EC 3.5.1.18). Catalysed by succinyl-diaminopimelate desuccinylase: dapE (H9L14_07540).
  LL-2,6-Diaminoheptanedioate <=> meso-2,6-Diaminoheptanedioate (R02735, EC 5.1.1.7). Catalysed by diaminopimelate epimerase: H9L14_06955.
  meso-2,6-Diaminoheptanedioate <=> L-Lysine. meso-2,6-Diaminoheptanedioate <=> L-Lysine + CO2 (R00451, EC 4.1.1.20). Catalysed by diaminopimelate decarboxylase: H9L14_05395.
  2-Carboxy-2,5-dihydro-5-oxofuran-2-acetate <=> 2-Oxo-2,3-dihydrofuran-5-acetate. 2-Carboxy-2,5-dihydro-5-oxofuran-2-acetate <=> 2-Oxo-2,3-dihydrofuran-5-acetate + CO2 (R03470, EC 4.1.1.44). Catalysed by 4-carboxymuconolactone decarboxylase: H9L14_01090.
  D-Allose 6-phosphate <=> D-Allulose 6-phosphate (R09030, EC 5.3.1.6). Catalysed by ribose 5-phosphate isomerase B: rpiB.
  3-Hydroxy-3-(4-methylpent-3-en-1-yl)glutaryl-CoA <=> 7-Methyl-3-oxo-6-octenoyl-CoA. 3-Hydroxy-3-(4-methylpent-3-en-1-yl)glutaryl-CoA <=> 7-Methyl-3-oxo-6-octenoyl-CoA + Acetate (R08090, EC 4.1.3.4). Catalysed by hydroxymethylglutaryl-CoA lyase: H9L14_04585.
  (2E)-5-Methylhexa-2,4-dienoyl-CoA <=> 3-Hydroxy-5-methylhex-4-enoyl-CoA. (2E)-5-Methylhexa-2,4-dienoyl-CoA + H2O <=> 3-Hydroxy-5-methylhex-4-enoyl-CoA (R08093, EC 4.2.1.17). Catalysed by enoyl-CoA hydratase: H9L14_00845.
  O-Phospho-L-serine <=> 3-Phosphonooxypyruvate. O-Phospho-L-serine + 2-Oxoglutarate <=> 3-Phosphonooxypyruvate + L-Glutamate (R04173, EC 2.6.1.52). Catalysed by phosphoserine aminotransferase: H9L14_01790.
  2,3,4,5-Tetrahydrodipicolinate <=> (2S,4S)-4-Hydroxy-2,3,4,5-tetrahydrodipicolinate. 2,3,4,5-Tetrahydrodipicolinate + NAD+ + H2O <=> (2S,4S)-4-Hydroxy-2,3,4,5-tetrahydrodipicolinate + NADH + H+ (R04198, EC 1.17.1.8). Catalysed by 4-hydroxy-tetrahydrodipicolinate reductase: H9L14_05115.
  2,3,4,5-Tetrahydrodipicolinate <=> (2S,4S)-4-Hydroxy-2,3,4,5-tetrahydrodipicolinate. 2,3,4,5-Tetrahydrodipicolinate + NADP+ + H2O <=> (2S,4S)-4-Hydroxy-2,3,4,5-tetrahydrodipicolinate + NADPH + H+ (R04199, EC 1.17.1.8). Catalysed by 4-hydroxy-tetrahydrodipicolinate reductase: H9L14_05115.
  2,3,4,5-Tetrahydrodipicolinate <=> N-Succinyl-2-L-amino-6-oxoheptanedioate. Succinyl-CoA + 2,3,4,5-Tetrahydrodipicolinate + H2O <=> CoA + N-Succinyl-2-L-amino-6-oxoheptanedioate (R04365, EC 2.3.1.117). Catalysed by 2,3,4,5-tetrahydropyridine-2,6-dicarboxylate N-succinyltransferase: dapD (H9L14_12490).
  N-Succinyl-LL-2,6-diaminoheptanedioate <=> N-Succinyl-2-L-amino-6-oxoheptanedioate. N-Succinyl-LL-2,6-diaminoheptanedioate + 2-Oxoglutarate <=> N-Succinyl-2-L-amino-6-oxoheptanedioate + L-Glutamate (R04475, EC 2.6.1.17). Catalysed by acetylornithine/N-succinyldiaminopimelate aminotransferase: H9L14_08125.
  trans-3-Chloro-2-propene-1-ol <=> trans-3-Chloroallyl aldehyde. trans-3-Chloro-2-propene-1-ol + NAD+ <=> trans-3-Chloroallyl aldehyde + NADH + H+ (R05233, EC 1.1.1.1). Catalysed by S-(hydroxymethyl)glutathione dehydrogenase / alcohol dehydrogenase: H9L14_01485; alcohol dehydrogenase, propanol-preferring: H9L14_03315.
  cis-3-Chloro-2-propene-1-ol <=> cis-3-Chloroallyl aldehyde. cis-3-Chloro-2-propene-1-ol + NAD+ <=> cis-3-Chloroallyl aldehyde + NADH + H+ (R05234, EC 1.1.1.1). Catalysed by S-(hydroxymethyl)glutathione dehydrogenase / alcohol dehydrogenase: H9L14_01485; alcohol dehydrogenase, propanol-preferring: H9L14_03315.
  1-Hydroxymethylnaphthalene <=> 1-Naphthaldehyde. 1-Hydroxymethylnaphthalene + NAD+ <=> 1-Naphthaldehyde + NADH + H+ (R06917, EC 1.1.1.1). Catalysed by S-(hydroxymethyl)glutathione dehydrogenase / alcohol dehydrogenase: H9L14_01485; alcohol dehydrogenase, propanol-preferring: H9L14_03315.
  (2-Naphthyl)methanol <=> 2-Naphthaldehyde. (2-Naphthyl)methanol + NAD+ <=> 2-Naphthaldehyde + NADH + H+ (R06927, EC 1.1.1.1). Catalysed by S-(hydroxymethyl)glutathione dehydrogenase / alcohol dehydrogenase: H9L14_01485; alcohol dehydrogenase, propanol-preferring: H9L14_03315.
  Thiobenzamide <=> Thiobenzamide S-oxide. Thiobenzamide + Oxygen + NADPH + H+ <=> Thiobenzamide S-oxide + NADP+ + H2O (R07836, EC 1.14.13.-). Catalysed by monooxygenase: H9L14_02300.
  Thiobenzamide S-oxide <=> Thiobenzamide S,S-dioxide. Thiobenzamide S-oxide + NADPH + H+ + Oxygen <=> Thiobenzamide S,S-dioxide + NADP+ + H2O (R07837, EC 1.14.13.-). Catalysed by monooxygenase: H9L14_02300.

Other genes on the map
  H9L14_00490: 2Fe-2S iron-sulfur cluster binding domain-containing protein [K04755]
  H9L14_06380: 2Fe-2S iron-sulfur cluster binding domain-containing protein [K04755]

Modules complete in this genome
  Pentose phosphate pathway, non-oxidative phase, fructose-6P => ribose-5P (M00007)
